Organism: Saccharomyces cerevisiae S288C
Source: YMDB

Reactions of these enzymes among the pathway's metabolites:
1. PA(14:1(9Z)/15:0) + Hydrogen Ion + Cytidine triphosphate => Pyrophosphate + CDP-DG(14:1(9Z)/15:0); enzyme: Phosphatidate cytidylyltransferase (CDS1), Phosphatidate cytidylyltransferase, mitochondrial (TAM41)
2. CDP-DG(14:1(9Z)/15:0) + Glycerol 3-phosphate => PGP(16:0/16:0) + Hydrogen Ion + Cytidine monophosphate; enzyme: CDP-diacylglycerol--glycerol-3-phosphate 3-phosphatidyltransferase (PGS1)
3. PGP(16:0/16:0) + water => phosphate + PG(16:0/16:0); enzyme: Phosphatidylglycerophosphatase GEP4, mitochondrial (GEP4)
4. PG(16:0/16:0) + CDP-DG(16:1(9Z)/23:1(11Z)) => Cytidine monophosphate + Hydrogen Ion + CL(14:1(9Z)/15:0/16:1(9Z)/23:1(11Z)); enzyme: Cardiolipin synthase (CRD1)
5. CL(14:1(9Z)/15:0/16:1(9Z)/23:1(11Z)) => 1-MLCL(0:0/14:1(9Z)/15:0/16:1(9Z)); enzyme: Cld1p (N1P9W4)
6. 2-MLCL(14:1(9Z)/15:0/16:1(9Z)/0:0) => CL(14:1(9Z)/15:0/16:1(9Z)/23:1(11Z)); enzyme: Taz1p (N1NWI7)

Proteins:
Probable 1-acyl-sn-glycerol-3-phosphate acyltransferase (SLC1, YDL052C, P33333); Glycerol-3-phosphate O-acyltransferase 1 (GPT1, YBL011W, P32784); Glycerol-3-phosphate O-acyltransferase 2 (GPT2, YKR067W, P36148); Lysophospholipid acyltransferase (ALE1, YOR175C, Q08548); CDP-diacylglycerol--glycerol-3-phosphate 3-phosphatidyltransferase (PGS1, YCL004W, P25578); Phosphatidate cytidylyltransferase (CDS1, YBR029C, P38221); Cardiolipin synthase (CRD1, YDL142C, Q07560); Lipase 5 (TGL5, YOR081C, Q12043); Lipase 4 (TGL4, YKR089C, P36165); Phosphatidylglycerophosphatase GEP4, mitochondrial (GEP4, YHR100C, P38812); Taz1p (N1NWI7); Cld1p (N1P9W4); Mitochondrial distribution and morphology protein 35 (MDM35, YKL053C-A, O60200); Mitochondrial distribution and morphology protein 10 (MDM10, YAL010C, P18409); Maintenance of mitochondrial morphology protein 1 (MMM1, YLL006W, P41800); Mitochondrial distribution and morphology protein 34 (MDM34, YGL219C, P53083); Phosphatidate cytidylyltransferase, mitochondrial (TAM41, YGR046W, P53230); Protein UPS1, mitochondrial (UPS1, YLR193C, Q05776); Lysophosphatidic acid:oleoyl-CoA acyltransferase 1 (LOA1, YPR139C, Q06508); Mitochondrial distribution and morphology protein 12 (MDM12, YOL009C, Q92328)

Metabolites:
Coenzyme A; Glycerol 3-phosphate; Pyrophosphate; LPA(16:0/0:0); Cytidine triphosphate; Palmityl-CoA; Dihydroxyacetone phosphate; Cytidine monophosphate; NADPH; NADP; hexadec-2-enoyl-CoA; palmitoyl-CoA; hydron; water; phosphate; PA(16:0/16:1(9Z)); CL(14:1(9Z)/15:0/16:1(9Z)/23:1(11Z)); 1-MLCL(0:0/14:1(9Z)/15:0/16:1(9Z)); 2-MLCL(14:1(9Z)/15:0/16:1(9Z)/0:0); CDP-DG(14:1(9Z)/15:0); CDP-DG(16:1(9Z)/23:1(11Z)); PA(14:1(9Z)/15:0); PGP(16:0/16:0); PG(16:0/16:0); Glycerone phosphate

Pathway: Cardiolipin Biosynthesis CL(14:1(9Z)/15:0/16:1(9Z)/23:1(11Z)) (PW010784)